One subsystem of Model Exported from COBRA Toolbox (emilpaulitz/PCM), a genome-scale metabolic model of an organism or community that the file does not name: 5926 reactions and 125 genes (part 52 of 225).

1927. photosystem II, EC 1.10.3.9
   2 H2O, water [chloroplast] + 4 H+, proton [chloroplast] + 4 Photon [chloroplast] + 2 Plastoquinone-9 [chloroplast] + 0.00847227 prot_G00024 [chloroplast] + 0.00585607 prot_G00137 [chloroplast] + 0.00852701 prot_G00232 [chloroplast] + 0.0043989 prot_G00284 [chloroplast] + 0.00411388 prot_G00503 [chloroplast] + 0.00354605 prot_G00579 [chloroplast] + 0.00334461 prot_G00816 [chloroplast] + 0.00747528 prot_G01199 [chloroplast] + 0.0106338 prot_G01365 [chloroplast] + 0.0118793 prot_G01706 [chloroplast] + 0.0033811 prot_G01765 [chloroplast] + 0.0167511 prot_G01767 [chloroplast] + 0.014829 prot_G01779 [chloroplast] + 0.0144323 prot_P56761 [chloroplast] + 0.00342562 prot_P56779 [chloroplast] + 0.00150243 prot_P56781 [chloroplast] + 0.0025454 prot_P56782 [chloroplast] + 0.00239724 prot_P56790 [chloroplast] + 0.00163125 prot_P60129 [chloroplast] + 0.00139477 prot_P61839 [chloroplast] + 0.00161446 prot_P62095 [chloroplast] + 0.00152104 prot_P62100 [chloroplast] + 0.00138054 prot_P62109 [chloroplast] + 0.00172321 prot_P62113 [chloroplast] -> O2, oxygen [chloroplast] + 4 H+, proton [thylakoidLumen] + 2 Plastoquinol-9 [chloroplast]
   Genes: ATTanz_1_CG10190 and ATTanz_1_CG10430 and ATTanz_1_CG11350 and ATTanz_1_CG11360 and ATTanz_1_1G15490 and ATTanz_1_1G42390 and ATTanz_1_1G59910 and ATTanz_1_1G70640 and ATTanz_1_2G14190 and ATTanz_1_2G29960 and ATTanz_1_3G30260 and ATTanz_1_4G14150 and ATTanz_1_5G66040 and AtCg00070 and AtCg00080 and AtCg00220 and AtCg00270 and AtCg00300 and AtCg00550 and AtCg00560 and AtCg00570 and AtCg00580 and AtCg00690 and AtCg00700
   KEGG R09503; MetaNetX MNXR112923

1928. photosystem II, EC 1.10.3.9
   2 H2O, water [chloroplast] + 4 H+, proton [chloroplast] + 4 Photon [chloroplast] + 2 Plastoquinone-9 [chloroplast] + 0.00847227 prot_G00024 [chloroplast] + 0.00585607 prot_G00137 [chloroplast] + 0.00852701 prot_G00232 [chloroplast] + 0.0043989 prot_G00284 [chloroplast] + 0.00411388 prot_G00503 [chloroplast] + 0.00354605 prot_G00579 [chloroplast] + 0.00334461 prot_G00816 [chloroplast] + 0.00747528 prot_G01199 [chloroplast] + 0.0106338 prot_G01365 [chloroplast] + 0.0033811 prot_G01664 [chloroplast] + 0.0118793 prot_G01706 [chloroplast] + 0.0170967 prot_G01731 [chloroplast] + 0.014829 prot_G01779 [chloroplast] + 0.0144323 prot_P56761 [chloroplast] + 0.00342562 prot_P56779 [chloroplast] + 0.00150243 prot_P56781 [chloroplast] + 0.0025454 prot_P56782 [chloroplast] + 0.00239724 prot_P56790 [chloroplast] + 0.00163125 prot_P60129 [chloroplast] + 0.00139477 prot_P61839 [chloroplast] + 0.00161446 prot_P62095 [chloroplast] + 0.00152104 prot_P62100 [chloroplast] + 0.00138054 prot_P62109 [chloroplast] + 0.00172321 prot_P62113 [chloroplast] -> O2, oxygen [chloroplast] + 4 H+, proton [thylakoidLumen] + 2 Plastoquinol-9 [chloroplast]
   Genes: ATTanz_1_CG10190 and ATTanz_1_CG10430 and ATTanz_1_CG11260 and ATTanz_1_CG11450 and ATTanz_1_1G15490 and ATTanz_1_1G42390 and ATTanz_1_1G59910 and ATTanz_1_1G70640 and ATTanz_1_2G14190 and ATTanz_1_2G29960 and ATTanz_1_3G30260 and ATTanz_1_4G14150 and ATTanz_1_5G66040 and AtCg00070 and AtCg00080 and AtCg00220 and AtCg00270 and AtCg00300 and AtCg00550 and AtCg00560 and AtCg00570 and AtCg00580 and AtCg00690 and AtCg00700
   KEGG R09503; MetaNetX MNXR112923

1929. photosystem II, EC 1.10.3.9
   2 H2O, water [chloroplast] + 4 H+, proton [chloroplast] + 4 Photon [chloroplast] + 2 Plastoquinone-9 [chloroplast] + 0.00847227 prot_G00024 [chloroplast] + 0.00585607 prot_G00137 [chloroplast] + 0.00852701 prot_G00232 [chloroplast] + 0.0043989 prot_G00284 [chloroplast] + 0.00411388 prot_G00503 [chloroplast] + 0.00354605 prot_G00579 [chloroplast] + 0.00334461 prot_G00816 [chloroplast] + 0.00747528 prot_G01199 [chloroplast] + 0.0106338 prot_G01365 [chloroplast] + 0.0170967 prot_G01673 [chloroplast] + 0.0118793 prot_G01706 [chloroplast] + 0.0033811 prot_G01722 [chloroplast] + 0.014829 prot_G01779 [chloroplast] + 0.0144323 prot_P56761 [chloroplast] + 0.00342562 prot_P56779 [chloroplast] + 0.00150243 prot_P56781 [chloroplast] + 0.0025454 prot_P56782 [chloroplast] + 0.00239724 prot_P56790 [chloroplast] + 0.00163125 prot_P60129 [chloroplast] + 0.00139477 prot_P61839 [chloroplast] + 0.00161446 prot_P62095 [chloroplast] + 0.00152104 prot_P62100 [chloroplast] + 0.00138054 prot_P62109 [chloroplast] + 0.00172321 prot_P62113 [chloroplast] -> O2, oxygen [chloroplast] + 4 H+, proton [thylakoidLumen] + 2 Plastoquinol-9 [chloroplast]
   Genes: ATTanz_1_CG10190 and ATTanz_1_CG10430 and ATTanz_1_CG11250 and ATTanz_1_CG11460 and ATTanz_1_1G15490 and ATTanz_1_1G42390 and ATTanz_1_1G59910 and ATTanz_1_1G70640 and ATTanz_1_2G14190 and ATTanz_1_2G29960 and ATTanz_1_3G30260 and ATTanz_1_4G14150 and ATTanz_1_5G66040 and AtCg00070 and AtCg00080 and AtCg00220 and AtCg00270 and AtCg00300 and AtCg00550 and AtCg00560 and AtCg00570 and AtCg00580 and AtCg00690 and AtCg00700
   KEGG R09503; MetaNetX MNXR112923

1930. photosystem II, EC 1.10.3.9
   2 H2O, water [chloroplast] + 4 H+, proton [chloroplast] + 4 Photon [chloroplast] + 2 Plastoquinone-9 [chloroplast] + 0.00847227 prot_G00024 [chloroplast] + 0.00585607 prot_G00137 [chloroplast] + 0.00852701 prot_G00232 [chloroplast] + 0.0043989 prot_G00284 [chloroplast] + 0.00411388 prot_G00503 [chloroplast] + 0.00354605 prot_G00579 [chloroplast] + 0.00334461 prot_G00816 [chloroplast] + 0.00747528 prot_G01199 [chloroplast] + 0.0106338 prot_G01365 [chloroplast] + 0.0118793 prot_G01575 [chloroplast] + 0.0266649 prot_G01619 [chloroplast] + 0.0033811 prot_G01684 [chloroplast] + 0.0170967 prot_G01717 [chloroplast] + 0.0144323 prot_P56761 [chloroplast] + 0.00342562 prot_P56779 [chloroplast] + 0.00150243 prot_P56781 [chloroplast] + 0.0025454 prot_P56782 [chloroplast] + 0.00239724 prot_P56790 [chloroplast] + 0.00163125 prot_P60129 [chloroplast] + 0.00139477 prot_P61839 [chloroplast] + 0.00161446 prot_P62095 [chloroplast] + 0.00152104 prot_P62100 [chloroplast] + 0.00138054 prot_P62109 [chloroplast] + 0.00172321 prot_P62113 [chloroplast] -> O2, oxygen [chloroplast] + 4 H+, proton [thylakoidLumen] + 2 Plastoquinol-9 [chloroplast]
   Genes: ATTanz_1_CG10110 and ATTanz_1_CG10500 and ATTanz_1_CG11150 and ATTanz_1_CG11570 and ATTanz_1_1G15490 and ATTanz_1_1G42390 and ATTanz_1_1G59910 and ATTanz_1_1G70640 and ATTanz_1_2G14190 and ATTanz_1_2G29960 and ATTanz_1_3G30260 and ATTanz_1_4G14150 and ATTanz_1_5G66040 and AtCg00070 and AtCg00080 and AtCg00220 and AtCg00270 and AtCg00300 and AtCg00550 and AtCg00560 and AtCg00570 and AtCg00580 and AtCg00690 and AtCg00700
   KEGG R09503; MetaNetX MNXR112923

1931. photosystem II, EC 1.10.3.9
   2 H2O, water [chloroplast] + 4 H+, proton [chloroplast] + 4 Photon [chloroplast] + 2 Plastoquinone-9 [chloroplast] + 0.00847227 prot_G00024 [chloroplast] + 0.00585607 prot_G00137 [chloroplast] + 0.00852701 prot_G00232 [chloroplast] + 0.0043989 prot_G00284 [chloroplast] + 0.00411388 prot_G00503 [chloroplast] + 0.00354605 prot_G00579 [chloroplast] + 0.00334461 prot_G00816 [chloroplast] + 0.00747528 prot_G01199 [chloroplast] + 0.0106338 prot_G01365 [chloroplast] + 0.0118793 prot_G01575 [chloroplast] + 0.0266649 prot_G01619 [chloroplast] + 0.0033811 prot_G01765 [chloroplast] + 0.0167511 prot_G01767 [chloroplast] + 0.0144323 prot_P56761 [chloroplast] + 0.00342562 prot_P56779 [chloroplast] + 0.00150243 prot_P56781 [chloroplast] + 0.0025454 prot_P56782 [chloroplast] + 0.00239724 prot_P56790 [chloroplast] + 0.00163125 prot_P60129 [chloroplast] + 0.00139477 prot_P61839 [chloroplast] + 0.00161446 prot_P62095 [chloroplast] + 0.00152104 prot_P62100 [chloroplast] + 0.00138054 prot_P62109 [chloroplast] + 0.00172321 prot_P62113 [chloroplast] -> O2, oxygen [chloroplast] + 4 H+, proton [thylakoidLumen] + 2 Plastoquinol-9 [chloroplast]
   Genes: ATTanz_1_CG10110 and ATTanz_1_CG10500 and ATTanz_1_CG11350 and ATTanz_1_CG11360 and ATTanz_1_1G15490 and ATTanz_1_1G42390 and ATTanz_1_1G59910 and ATTanz_1_1G70640 and ATTanz_1_2G14190 and ATTanz_1_2G29960 and ATTanz_1_3G30260 and ATTanz_1_4G14150 and ATTanz_1_5G66040 and AtCg00070 and AtCg00080 and AtCg00220 and AtCg00270 and AtCg00300 and AtCg00550 and AtCg00560 and AtCg00570 and AtCg00580 and AtCg00690 and AtCg00700
   KEGG R09503; MetaNetX MNXR112923

1932. photosystem II, EC 1.10.3.9
   2 H2O, water [chloroplast] + 4 H+, proton [chloroplast] + 4 Photon [chloroplast] + 2 Plastoquinone-9 [chloroplast] + 0.00847227 prot_G00024 [chloroplast] + 0.00585607 prot_G00137 [chloroplast] + 0.00852701 prot_G00232 [chloroplast] + 0.0043989 prot_G00284 [chloroplast] + 0.00411388 prot_G00503 [chloroplast] + 0.00354605 prot_G00579 [chloroplast] + 0.00334461 prot_G00816 [chloroplast] + 0.00747528 prot_G01199 [chloroplast] + 0.0106338 prot_G01365 [chloroplast] + 0.0118793 prot_G01575 [chloroplast] + 0.0266649 prot_G01619 [chloroplast] + 0.0033811 prot_G01664 [chloroplast] + 0.0170967 prot_G01731 [chloroplast] + 0.0144323 prot_P56761 [chloroplast] + 0.00342562 prot_P56779 [chloroplast] + 0.00150243 prot_P56781 [chloroplast] + 0.0025454 prot_P56782 [chloroplast] + 0.00239724 prot_P56790 [chloroplast] + 0.00163125 prot_P60129 [chloroplast] + 0.00139477 prot_P61839 [chloroplast] + 0.00161446 prot_P62095 [chloroplast] + 0.00152104 prot_P62100 [chloroplast] + 0.00138054 prot_P62109 [chloroplast] + 0.00172321 prot_P62113 [chloroplast] -> O2, oxygen [chloroplast] + 4 H+, proton [thylakoidLumen] + 2 Plastoquinol-9 [chloroplast]
   Genes: ATTanz_1_CG10110 and ATTanz_1_CG10500 and ATTanz_1_CG11260 and ATTanz_1_CG11450 and ATTanz_1_1G15490 and ATTanz_1_1G42390 and ATTanz_1_1G59910 and ATTanz_1_1G70640 and ATTanz_1_2G14190 and ATTanz_1_2G29960 and ATTanz_1_3G30260 and ATTanz_1_4G14150 and ATTanz_1_5G66040 and AtCg00070 and AtCg00080 and AtCg00220 and AtCg00270 and AtCg00300 and AtCg00550 and AtCg00560 and AtCg00570 and AtCg00580 and AtCg00690 and AtCg00700
   KEGG R09503; MetaNetX MNXR112923

1933. photosystem II, EC 1.10.3.9
   2 H2O, water [chloroplast] + 4 H+, proton [chloroplast] + 4 Photon [chloroplast] + 2 Plastoquinone-9 [chloroplast] + 0.00847227 prot_G00024 [chloroplast] + 0.00585607 prot_G00137 [chloroplast] + 0.00852701 prot_G00232 [chloroplast] + 0.0043989 prot_G00284 [chloroplast] + 0.00411388 prot_G00503 [chloroplast] + 0.00354605 prot_G00579 [chloroplast] + 0.00334461 prot_G00816 [chloroplast] + 0.00747528 prot_G01199 [chloroplast] + 0.0106338 prot_G01365 [chloroplast] + 0.0118793 prot_G01575 [chloroplast] + 0.0266649 prot_G01619 [chloroplast] + 0.0170967 prot_G01673 [chloroplast] + 0.0033811 prot_G01722 [chloroplast] + 0.0144323 prot_P56761 [chloroplast] + 0.00342562 prot_P56779 [chloroplast] + 0.00150243 prot_P56781 [chloroplast] + 0.0025454 prot_P56782 [chloroplast] + 0.00239724 prot_P56790 [chloroplast] + 0.00163125 prot_P60129 [chloroplast] + 0.00139477 prot_P61839 [chloroplast] + 0.00161446 prot_P62095 [chloroplast] + 0.00152104 prot_P62100 [chloroplast] + 0.00138054 prot_P62109 [chloroplast] + 0.00172321 prot_P62113 [chloroplast] -> O2, oxygen [chloroplast] + 4 H+, proton [thylakoidLumen] + 2 Plastoquinol-9 [chloroplast]
   Genes: ATTanz_1_CG10110 and ATTanz_1_CG10500 and ATTanz_1_CG11250 and ATTanz_1_CG11460 and ATTanz_1_1G15490 and ATTanz_1_1G42390 and ATTanz_1_1G59910 and ATTanz_1_1G70640 and ATTanz_1_2G14190 and ATTanz_1_2G29960 and ATTanz_1_3G30260 and ATTanz_1_4G14150 and ATTanz_1_5G66040 and AtCg00070 and AtCg00080 and AtCg00220 and AtCg00270 and AtCg00300 and AtCg00550 and AtCg00560 and AtCg00570 and AtCg00580 and AtCg00690 and AtCg00700
   KEGG R09503; MetaNetX MNXR112923

1934. photosystem II, EC 1.10.3.9
   2 H2O, water [chloroplast] + 4 H+, proton [chloroplast] + 4 Photon [chloroplast] + 2 Plastoquinone-9 [chloroplast] + 0.00847227 prot_G00024 [chloroplast] + 0.00585607 prot_G00137 [chloroplast] + 0.00852701 prot_G00232 [chloroplast] + 0.0043989 prot_G00284 [chloroplast] + 0.00411388 prot_G00503 [chloroplast] + 0.00354605 prot_G00579 [chloroplast] + 0.00334461 prot_G00816 [chloroplast] + 0.00747528 prot_G01199 [chloroplast] + 0.0106338 prot_G01365 [chloroplast] + 0.0106965 prot_G01588 [chloroplast] + 0.0170967 prot_G01673 [chloroplast] + 0.0266649 prot_G01698 [chloroplast] + 0.0033811 prot_G01740 [chloroplast] + 0.0144323 prot_P56761 [chloroplast] + 0.00342562 prot_P56779 [chloroplast] + 0.00150243 prot_P56781 [chloroplast] + 0.0025454 prot_P56782 [chloroplast] + 0.00239724 prot_P56790 [chloroplast] + 0.00163125 prot_P60129 [chloroplast] + 0.00139477 prot_P61839 [chloroplast] + 0.00161446 prot_P62095 [chloroplast] + 0.00152104 prot_P62100 [chloroplast] + 0.00138054 prot_P62109 [chloroplast] + 0.00172321 prot_P62113 [chloroplast] -> O2, oxygen [chloroplast] + 4 H+, proton [thylakoidLumen] + 2 Plastoquinol-9 [chloroplast]
   Genes: ATTanz_1_CG10360 and ATTanz_1_CG10540 and ATTanz_1_CG11160 and ATTanz_1_CG11250 and ATTanz_1_1G15490 and ATTanz_1_1G42390 and ATTanz_1_1G59910 and ATTanz_1_1G70640 and ATTanz_1_2G14190 and ATTanz_1_2G29960 and ATTanz_1_3G30260 and ATTanz_1_4G14150 and ATTanz_1_5G66040 and AtCg00070 and AtCg00080 and AtCg00220 and AtCg00270 and AtCg00300 and AtCg00550 and AtCg00560 and AtCg00570 and AtCg00580 and AtCg00690 and AtCg00700
   KEGG R09503; MetaNetX MNXR112923

1935. photosystem II, EC 1.10.3.9
   2 H2O, water [chloroplast] + 4 H+, proton [chloroplast] + 4 Photon [chloroplast] + 2 Plastoquinone-9 [chloroplast] + 0.00847227 prot_G00024 [chloroplast] + 0.00585607 prot_G00137 [chloroplast] + 0.00852701 prot_G00232 [chloroplast] + 0.0043989 prot_G00284 [chloroplast] + 0.00411388 prot_G00503 [chloroplast] + 0.00354605 prot_G00579 [chloroplast] + 0.00334461 prot_G00816 [chloroplast] + 0.00721216 prot_G01079 [chloroplast] + 0.0106338 prot_G01365 [chloroplast] + 0.0170967 prot_G01601 [chloroplast] + 0.0266649 prot_G01619 [chloroplast] + 0.0033811 prot_G01636 [chloroplast] + 0.0118793 prot_G01761 [chloroplast] + 0.0144323 prot_P56761 [chloroplast] + 0.00342562 prot_P56779 [chloroplast] + 0.00150243 prot_P56781 [chloroplast] + 0.0025454 prot_P56782 [chloroplast] + 0.00239724 prot_P56790 [chloroplast] + 0.00163125 prot_P60129 [chloroplast] + 0.00139477 prot_P61839 [chloroplast] + 0.00161446 prot_P62095 [chloroplast] + 0.00152104 prot_P62100 [chloroplast] + 0.00138054 prot_P62109 [chloroplast] + 0.00172321 prot_P62113 [chloroplast] -> O2, oxygen [chloroplast] + 4 H+, proton [thylakoidLumen] + 2 Plastoquinol-9 [chloroplast]
   Genes: ATTanz_1_CG10500 and ATTanz_1_CG11030 and ATTanz_1_CG11040 and ATTanz_1_CG12230 and ATTanz_1_1G15490 and ATTanz_1_1G42390 and ATTanz_1_1G59910 and ATTanz_1_1G70640 and ATTanz_1_2G14190 and ATTanz_1_2G29960 and ATTanz_1_3G30260 and ATTanz_1_4G28350 and ATTanz_1_5G66040 and AtCg00070 and AtCg00080 and AtCg00220 and AtCg00270 and AtCg00300 and AtCg00550 and AtCg00560 and AtCg00570 and AtCg00580 and AtCg00690 and AtCg00700
   KEGG R09503; MetaNetX MNXR112923

1936. photosystem II, EC 1.10.3.9
   2 H2O, water [chloroplast] + 4 H+, proton [chloroplast] + 4 Photon [chloroplast] + 2 Plastoquinone-9 [chloroplast] + 0.00847227 prot_G00024 [chloroplast] + 0.00585607 prot_G00137 [chloroplast] + 0.00852701 prot_G00232 [chloroplast] + 0.0043989 prot_G00284 [chloroplast] + 0.00411388 prot_G00503 [chloroplast] + 0.00354605 prot_G00579 [chloroplast] + 0.00334461 prot_G00816 [chloroplast] + 0.00747528 prot_G01199 [chloroplast] + 0.0106338 prot_G01365 [chloroplast] + 0.0106965 prot_G01588 [chloroplast] + 0.0033811 prot_G01664 [chloroplast] + 0.0266649 prot_G01698 [chloroplast] + 0.0170967 prot_G01717 [chloroplast] + 0.0144323 prot_P56761 [chloroplast] + 0.00342562 prot_P56779 [chloroplast] + 0.00150243 prot_P56781 [chloroplast] + 0.0025454 prot_P56782 [chloroplast] + 0.00239724 prot_P56790 [chloroplast] + 0.00163125 prot_P60129 [chloroplast] + 0.00139477 prot_P61839 [chloroplast] + 0.00161446 prot_P62095 [chloroplast] + 0.00152104 prot_P62100 [chloroplast] + 0.00138054 prot_P62109 [chloroplast] + 0.00172321 prot_P62113 [chloroplast] -> O2, oxygen [chloroplast] + 4 H+, proton [thylakoidLumen] + 2 Plastoquinol-9 [chloroplast]
   Genes: ATTanz_1_CG10360 and ATTanz_1_CG10540 and ATTanz_1_CG11150 and ATTanz_1_CG11260 and ATTanz_1_1G15490 and ATTanz_1_1G42390 and ATTanz_1_1G59910 and ATTanz_1_1G70640 and ATTanz_1_2G14190 and ATTanz_1_2G29960 and ATTanz_1_3G30260 and ATTanz_1_4G14150 and ATTanz_1_5G66040 and AtCg00070 and AtCg00080 and AtCg00220 and AtCg00270 and AtCg00300 and AtCg00550 and AtCg00560 and AtCg00570 and AtCg00580 and AtCg00690 and AtCg00700
   KEGG R09503; MetaNetX MNXR112923

1937. photosystem II, EC 1.10.3.9
   2 H2O, water [chloroplast] + 4 H+, proton [chloroplast] + 4 Photon [chloroplast] + 2 Plastoquinone-9 [chloroplast] + 0.00847227 prot_G00024 [chloroplast] + 0.00585607 prot_G00137 [chloroplast] + 0.00852701 prot_G00232 [chloroplast] + 0.0043989 prot_G00284 [chloroplast] + 0.00411388 prot_G00503 [chloroplast] + 0.00354605 prot_G00579 [chloroplast] + 0.00334461 prot_G00816 [chloroplast] + 0.00747528 prot_G01199 [chloroplast] + 0.0106338 prot_G01365 [chloroplast] + 0.0118793 prot_G01589 [chloroplast] + 0.0266649 prot_G01619 [chloroplast] + 0.0033811 prot_G01664 [chloroplast] + 0.0170967 prot_G01673 [chloroplast] + 0.0144323 prot_P56761 [chloroplast] + 0.00342562 prot_P56779 [chloroplast] + 0.00150243 prot_P56781 [chloroplast] + 0.0025454 prot_P56782 [chloroplast] + 0.00239724 prot_P56790 [chloroplast] + 0.00163125 prot_P60129 [chloroplast] + 0.00139477 prot_P61839 [chloroplast] + 0.00161446 prot_P62095 [chloroplast] + 0.00152104 prot_P62100 [chloroplast] + 0.00138054 prot_P62109 [chloroplast] + 0.00172321 prot_P62113 [chloroplast] -> O2, oxygen [chloroplast] + 4 H+, proton [thylakoidLumen] + 2 Plastoquinol-9 [chloroplast]
   Genes: ATTanz_1_CG10300 and ATTanz_1_CG10500 and ATTanz_1_CG11250 and ATTanz_1_CG11260 and ATTanz_1_1G15490 and ATTanz_1_1G42390 and ATTanz_1_1G59910 and ATTanz_1_1G70640 and ATTanz_1_2G14190 and ATTanz_1_2G29960 and ATTanz_1_3G30260 and ATTanz_1_4G14150 and ATTanz_1_5G66040 and AtCg00070 and AtCg00080 and AtCg00220 and AtCg00270 and AtCg00300 and AtCg00550 and AtCg00560 and AtCg00570 and AtCg00580 and AtCg00690 and AtCg00700
   KEGG R09503; MetaNetX MNXR112923

1938. photosystem II, EC 1.10.3.9
   2 H2O, water [chloroplast] + 4 H+, proton [chloroplast] + 4 Photon [chloroplast] + 2 Plastoquinone-9 [chloroplast] + 0.00847227 prot_G00024 [chloroplast] + 0.00585607 prot_G00137 [chloroplast] + 0.00852701 prot_G00232 [chloroplast] + 0.0043989 prot_G00284 [chloroplast] + 0.00411388 prot_G00503 [chloroplast] + 0.00354605 prot_G00579 [chloroplast] + 0.00334461 prot_G00816 [chloroplast] + 0.00747528 prot_G01199 [chloroplast] + 0.0106338 prot_G01365 [chloroplast] + 0.0118793 prot_G01589 [chloroplast] + 0.0266649 prot_G01619 [chloroplast] + 0.0033811 prot_G01740 [chloroplast] + 0.0167511 prot_G01767 [chloroplast] + 0.0144323 prot_P56761 [chloroplast] + 0.00342562 prot_P56779 [chloroplast] + 0.00150243 prot_P56781 [chloroplast] + 0.0025454 prot_P56782 [chloroplast] + 0.00239724 prot_P56790 [chloroplast] + 0.00163125 prot_P60129 [chloroplast] + 0.00139477 prot_P61839 [chloroplast] + 0.00161446 prot_P62095 [chloroplast] + 0.00152104 prot_P62100 [chloroplast] + 0.00138054 prot_P62109 [chloroplast] + 0.00172321 prot_P62113 [chloroplast] -> O2, oxygen [chloroplast] + 4 H+, proton [thylakoidLumen] + 2 Plastoquinol-9 [chloroplast]
   Genes: ATTanz_1_CG10300 and ATTanz_1_CG10500 and ATTanz_1_CG11160 and ATTanz_1_CG11350 and ATTanz_1_1G15490 and ATTanz_1_1G42390 and ATTanz_1_1G59910 and ATTanz_1_1G70640 and ATTanz_1_2G14190 and ATTanz_1_2G29960 and ATTanz_1_3G30260 and ATTanz_1_4G14150 and ATTanz_1_5G66040 and AtCg00070 and AtCg00080 and AtCg00220 and AtCg00270 and AtCg00300 and AtCg00550 and AtCg00560 and AtCg00570 and AtCg00580 and AtCg00690 and AtCg00700
   KEGG R09503; MetaNetX MNXR112923

1939. photosystem II, EC 1.10.3.9
   2 H2O, water [chloroplast] + 4 H+, proton [chloroplast] + 4 Photon [chloroplast] + 2 Plastoquinone-9 [chloroplast] + 0.00847227 prot_G00024 [chloroplast] + 0.00585607 prot_G00137 [chloroplast] + 0.00852701 prot_G00232 [chloroplast] + 0.0043989 prot_G00284 [chloroplast] + 0.00411388 prot_G00503 [chloroplast] + 0.00354605 prot_G00579 [chloroplast] + 0.00334461 prot_G00816 [chloroplast] + 0.00747528 prot_G01199 [chloroplast] + 0.0106338 prot_G01365 [chloroplast] + 0.0118793 prot_G01589 [chloroplast] + 0.0266649 prot_G01619 [chloroplast] + 0.0170967 prot_G01717 [chloroplast] + 0.0033811 prot_G01765 [chloroplast] + 0.0144323 prot_P56761 [chloroplast] + 0.00342562 prot_P56779 [chloroplast] + 0.00150243 prot_P56781 [chloroplast] + 0.0025454 prot_P56782 [chloroplast] + 0.00239724 prot_P56790 [chloroplast] + 0.00163125 prot_P60129 [chloroplast] + 0.00139477 prot_P61839 [chloroplast] + 0.00161446 prot_P62095 [chloroplast] + 0.00152104 prot_P62100 [chloroplast] + 0.00138054 prot_P62109 [chloroplast] + 0.00172321 prot_P62113 [chloroplast] -> O2, oxygen [chloroplast] + 4 H+, proton [thylakoidLumen] + 2 Plastoquinol-9 [chloroplast]
   Genes: ATTanz_1_CG10300 and ATTanz_1_CG10500 and ATTanz_1_CG11150 and ATTanz_1_CG11360 and ATTanz_1_1G15490 and ATTanz_1_1G42390 and ATTanz_1_1G59910 and ATTanz_1_1G70640 and ATTanz_1_2G14190 and ATTanz_1_2G29960 and ATTanz_1_3G30260 and ATTanz_1_4G14150 and ATTanz_1_5G66040 and AtCg00070 and AtCg00080 and AtCg00220 and AtCg00270 and AtCg00300 and AtCg00550 and AtCg00560 and AtCg00570 and AtCg00580 and AtCg00690 and AtCg00700
   KEGG R09503; MetaNetX MNXR112923

1940. photosystem II, EC 1.10.3.9
   2 H2O, water [chloroplast] + 4 H+, proton [chloroplast] + 4 Photon [chloroplast] + 2 Plastoquinone-9 [chloroplast] + 0.00847227 prot_G00024 [chloroplast] + 0.00585607 prot_G00137 [chloroplast] + 0.00852701 prot_G00232 [chloroplast] + 0.0043989 prot_G00284 [chloroplast] + 0.00411388 prot_G00503 [chloroplast] + 0.00354605 prot_G00579 [chloroplast] + 0.00334461 prot_G00816 [chloroplast] + 0.00747528 prot_G01199 [chloroplast] + 0.0106338 prot_G01365 [chloroplast] + 0.0118793 prot_G01575 [chloroplast] + 0.0033811 prot_G01664 [chloroplast] + 0.0266649 prot_G01696 [chloroplast] + 0.0167511 prot_G01767 [chloroplast] + 0.0144323 prot_P56761 [chloroplast] + 0.00342562 prot_P56779 [chloroplast] + 0.00150243 prot_P56781 [chloroplast] + 0.0025454 prot_P56782 [chloroplast] + 0.00239724 prot_P56790 [chloroplast] + 0.00163125 prot_P60129 [chloroplast] + 0.00139477 prot_P61839 [chloroplast] + 0.00161446 prot_P62095 [chloroplast] + 0.00152104 prot_P62100 [chloroplast] + 0.00138054 prot_P62109 [chloroplast] + 0.00172321 prot_P62113 [chloroplast] -> O2, oxygen [chloroplast] + 4 H+, proton [thylakoidLumen] + 2 Plastoquinol-9 [chloroplast]
   Genes: ATTanz_1_CG10110 and ATTanz_1_CG10590 and ATTanz_1_CG11260 and ATTanz_1_CG11350 and ATTanz_1_1G15490 and ATTanz_1_1G42390 and ATTanz_1_1G59910 and ATTanz_1_1G70640 and ATTanz_1_2G14190 and ATTanz_1_2G29960 and ATTanz_1_3G30260 and ATTanz_1_4G14150 and ATTanz_1_5G66040 and AtCg00070 and AtCg00080 and AtCg00220 and AtCg00270 and AtCg00300 and AtCg00550 and AtCg00560 and AtCg00570 and AtCg00580 and AtCg00690 and AtCg00700
   KEGG R09503; MetaNetX MNXR112923

1941. photosystem II, EC 1.10.3.9
   2 H2O, water [chloroplast] + 4 H+, proton [chloroplast] + 4 Photon [chloroplast] + 2 Plastoquinone-9 [chloroplast] + 0.00847227 prot_G00024 [chloroplast] + 0.00585607 prot_G00137 [chloroplast] + 0.00852701 prot_G00232 [chloroplast] + 0.0043989 prot_G00284 [chloroplast] + 0.00411388 prot_G00503 [chloroplast] + 0.00354605 prot_G00579 [chloroplast] + 0.00334461 prot_G00816 [chloroplast] + 0.00747528 prot_G01199 [chloroplast] + 0.0106338 prot_G01365 [chloroplast] + 0.0118793 prot_G01575 [chloroplast] + 0.0170967 prot_G01673 [chloroplast] + 0.0266649 prot_G01696 [chloroplast] + 0.0033811 prot_G01765 [chloroplast] + 0.0144323 prot_P56761 [chloroplast] + 0.00342562 prot_P56779 [chloroplast] + 0.00150243 prot_P56781 [chloroplast] + 0.0025454 prot_P56782 [chloroplast] + 0.00239724 prot_P56790 [chloroplast] + 0.00163125 prot_P60129 [chloroplast] + 0.00139477 prot_P61839 [chloroplast] + 0.00161446 prot_P62095 [chloroplast] + 0.00152104 prot_P62100 [chloroplast] + 0.00138054 prot_P62109 [chloroplast] + 0.00172321 prot_P62113 [chloroplast] -> O2, oxygen [chloroplast] + 4 H+, proton [thylakoidLumen] + 2 Plastoquinol-9 [chloroplast]
   Genes: ATTanz_1_CG10110 and ATTanz_1_CG10590 and ATTanz_1_CG11250 and ATTanz_1_CG11360 and ATTanz_1_1G15490 and ATTanz_1_1G42390 and ATTanz_1_1G59910 and ATTanz_1_1G70640 and ATTanz_1_2G14190 and ATTanz_1_2G29960 and ATTanz_1_3G30260 and ATTanz_1_4G14150 and ATTanz_1_5G66040 and AtCg00070 and AtCg00080 and AtCg00220 and AtCg00270 and AtCg00300 and AtCg00550 and AtCg00560 and AtCg00570 and AtCg00580 and AtCg00690 and AtCg00700
   KEGG R09503; MetaNetX MNXR112923

1942. photosystem II, EC 1.10.3.9
   2 H2O, water [chloroplast] + 4 H+, proton [chloroplast] + 4 Photon [chloroplast] + 2 Plastoquinone-9 [chloroplast] + 0.00847227 prot_G00024 [chloroplast] + 0.00585607 prot_G00137 [chloroplast] + 0.00852701 prot_G00232 [chloroplast] + 0.0043989 prot_G00284 [chloroplast] + 0.00411388 prot_G00503 [chloroplast] + 0.00354605 prot_G00579 [chloroplast] + 0.00334461 prot_G00816 [chloroplast] + 0.00747528 prot_G01199 [chloroplast] + 0.0106338 prot_G01365 [chloroplast] + 0.0118793 prot_G01575 [chloroplast] + 0.0266649 prot_G01696 [chloroplast] + 0.0170967 prot_G01731 [chloroplast] + 0.0033811 prot_G01740 [chloroplast] + 0.0144323 prot_P56761 [chloroplast] + 0.00342562 prot_P56779 [chloroplast] + 0.00150243 prot_P56781 [chloroplast] + 0.0025454 prot_P56782 [chloroplast] + 0.00239724 prot_P56790 [chloroplast] + 0.00163125 prot_P60129 [chloroplast] + 0.00139477 prot_P61839 [chloroplast] + 0.00161446 prot_P62095 [chloroplast] + 0.00152104 prot_P62100 [chloroplast] + 0.00138054 prot_P62109 [chloroplast] + 0.00172321 prot_P62113 [chloroplast] -> O2, oxygen [chloroplast] + 4 H+, proton [thylakoidLumen] + 2 Plastoquinol-9 [chloroplast]
   Genes: ATTanz_1_CG10110 and ATTanz_1_CG10590 and ATTanz_1_CG11160 and ATTanz_1_CG11450 and ATTanz_1_1G15490 and ATTanz_1_1G42390 and ATTanz_1_1G59910 and ATTanz_1_1G70640 and ATTanz_1_2G14190 and ATTanz_1_2G29960 and ATTanz_1_3G30260 and ATTanz_1_4G14150 and ATTanz_1_5G66040 and AtCg00070 and AtCg00080 and AtCg00220 and AtCg00270 and AtCg00300 and AtCg00550 and AtCg00560 and AtCg00570 and AtCg00580 and AtCg00690 and AtCg00700
   KEGG R09503; MetaNetX MNXR112923

1943. photosystem II, EC 1.10.3.9
   2 H2O, water [chloroplast] + 4 H+, proton [chloroplast] + 4 Photon [chloroplast] + 2 Plastoquinone-9 [chloroplast] + 0.00847227 prot_G00024 [chloroplast] + 0.00585607 prot_G00137 [chloroplast] + 0.00852701 prot_G00232 [chloroplast] + 0.0043989 prot_G00284 [chloroplast] + 0.00411388 prot_G00503 [chloroplast] + 0.00354605 prot_G00579 [chloroplast] + 0.00334461 prot_G00816 [chloroplast] + 0.00747528 prot_G01199 [chloroplast] + 0.0106338 prot_G01365 [chloroplast] + 0.0118793 prot_G01575 [chloroplast] + 0.0266649 prot_G01696 [chloroplast] + 0.0170967 prot_G01717 [chloroplast] + 0.0033811 prot_G01722 [chloroplast] + 0.0144323 prot_P56761 [chloroplast] + 0.00342562 prot_P56779 [chloroplast] + 0.00150243 prot_P56781 [chloroplast] + 0.0025454 prot_P56782 [chloroplast] + 0.00239724 prot_P56790 [chloroplast] + 0.00163125 prot_P60129 [chloroplast] + 0.00139477 prot_P61839 [chloroplast] + 0.00161446 prot_P62095 [chloroplast] + 0.00152104 prot_P62100 [chloroplast] + 0.00138054 prot_P62109 [chloroplast] + 0.00172321 prot_P62113 [chloroplast] -> O2, oxygen [chloroplast] + 4 H+, proton [thylakoidLumen] + 2 Plastoquinol-9 [chloroplast]
   Genes: ATTanz_1_CG10110 and ATTanz_1_CG10590 and ATTanz_1_CG11150 and ATTanz_1_CG11460 and ATTanz_1_1G15490 and ATTanz_1_1G42390 and ATTanz_1_1G59910 and ATTanz_1_1G70640 and ATTanz_1_2G14190 and ATTanz_1_2G29960 and ATTanz_1_3G30260 and ATTanz_1_4G14150 and ATTanz_1_5G66040 and AtCg00070 and AtCg00080 and AtCg00220 and AtCg00270 and AtCg00300 and AtCg00550 and AtCg00560 and AtCg00570 and AtCg00580 and AtCg00690 and AtCg00700
   KEGG R09503; MetaNetX MNXR112923

1944. photosystem II, EC 1.10.3.9
   2 H2O, water [chloroplast] + 4 H+, proton [chloroplast] + 4 Photon [chloroplast] + 2 Plastoquinone-9 [chloroplast] + 0.00847227 prot_G00024 [chloroplast] + 0.00585607 prot_G00137 [chloroplast] + 0.00852701 prot_G00232 [chloroplast] + 0.0043989 prot_G00284 [chloroplast] + 0.00411388 prot_G00503 [chloroplast] + 0.00354605 prot_G00579 [chloroplast] + 0.00334461 prot_G00816 [chloroplast] + 0.00747528 prot_G01199 [chloroplast] + 0.0106338 prot_G01365 [chloroplast] + 0.0106965 prot_G01588 [chloroplast] + 0.0033811 prot_G01664 [chloroplast] + 0.0170967 prot_G01673 [chloroplast] + 0.014829 prot_G01779 [chloroplast] + 0.0144323 prot_P56761 [chloroplast] + 0.00342562 prot_P56779 [chloroplast] + 0.00150243 prot_P56781 [chloroplast] + 0.0025454 prot_P56782 [chloroplast] + 0.00239724 prot_P56790 [chloroplast] + 0.00163125 prot_P60129 [chloroplast] + 0.00139477 prot_P61839 [chloroplast] + 0.00161446 prot_P62095 [chloroplast] + 0.00152104 prot_P62100 [chloroplast] + 0.00138054 prot_P62109 [chloroplast] + 0.00172321 prot_P62113 [chloroplast] -> O2, oxygen [chloroplast] + 4 H+, proton [thylakoidLumen] + 2 Plastoquinol-9 [chloroplast]
   Genes: ATTanz_1_CG10360 and ATTanz_1_CG10430 and ATTanz_1_CG11250 and ATTanz_1_CG11260 and ATTanz_1_1G15490 and ATTanz_1_1G42390 and ATTanz_1_1G59910 and ATTanz_1_1G70640 and ATTanz_1_2G14190 and ATTanz_1_2G29960 and ATTanz_1_3G30260 and ATTanz_1_4G14150 and ATTanz_1_5G66040 and AtCg00070 and AtCg00080 and AtCg00220 and AtCg00270 and AtCg00300 and AtCg00550 and AtCg00560 and AtCg00570 and AtCg00580 and AtCg00690 and AtCg00700
   KEGG R09503; MetaNetX MNXR112923

1945. photosystem II, EC 1.10.3.9
   2 H2O, water [chloroplast] + 4 H+, proton [chloroplast] + 4 Photon [chloroplast] + 2 Plastoquinone-9 [chloroplast] + 0.00847227 prot_G00024 [chloroplast] + 0.00585607 prot_G00137 [chloroplast] + 0.00852701 prot_G00232 [chloroplast] + 0.0043989 prot_G00284 [chloroplast] + 0.00411388 prot_G00503 [chloroplast] + 0.00354605 prot_G00579 [chloroplast] + 0.00334461 prot_G00816 [chloroplast] + 0.00747528 prot_G01199 [chloroplast] + 0.0106338 prot_G01365 [chloroplast] + 0.0106965 prot_G01588 [chloroplast] + 0.0033811 prot_G01740 [chloroplast] + 0.0167511 prot_G01767 [chloroplast] + 0.014829 prot_G01779 [chloroplast] + 0.0144323 prot_P56761 [chloroplast] + 0.00342562 prot_P56779 [chloroplast] + 0.00150243 prot_P56781 [chloroplast] + 0.0025454 prot_P56782 [chloroplast] + 0.00239724 prot_P56790 [chloroplast] + 0.00163125 prot_P60129 [chloroplast] + 0.00139477 prot_P61839 [chloroplast] + 0.00161446 prot_P62095 [chloroplast] + 0.00152104 prot_P62100 [chloroplast] + 0.00138054 prot_P62109 [chloroplast] + 0.00172321 prot_P62113 [chloroplast] -> O2, oxygen [chloroplast] + 4 H+, proton [thylakoidLumen] + 2 Plastoquinol-9 [chloroplast]
   Genes: ATTanz_1_CG10360 and ATTanz_1_CG10430 and ATTanz_1_CG11160 and ATTanz_1_CG11350 and ATTanz_1_1G15490 and ATTanz_1_1G42390 and ATTanz_1_1G59910 and ATTanz_1_1G70640 and ATTanz_1_2G14190 and ATTanz_1_2G29960 and ATTanz_1_3G30260 and ATTanz_1_4G14150 and ATTanz_1_5G66040 and AtCg00070 and AtCg00080 and AtCg00220 and AtCg00270 and AtCg00300 and AtCg00550 and AtCg00560 and AtCg00570 and AtCg00580 and AtCg00690 and AtCg00700
   KEGG R09503; MetaNetX MNXR112923

1946. photosystem II, EC 1.10.3.9
   2 H2O, water [chloroplast] + 4 H+, proton [chloroplast] + 4 Photon [chloroplast] + 2 Plastoquinone-9 [chloroplast] + 0.00847227 prot_G00024 [chloroplast] + 0.00585607 prot_G00137 [chloroplast] + 0.00852701 prot_G00232 [chloroplast] + 0.0043989 prot_G00284 [chloroplast] + 0.00411388 prot_G00503 [chloroplast] + 0.00354605 prot_G00579 [chloroplast] + 0.00334461 prot_G00816 [chloroplast] + 0.00721216 prot_G01079 [chloroplast] + 0.0106338 prot_G01365 [chloroplast] + 0.0033811 prot_G01568 [chloroplast] + 0.0170967 prot_G01601 [chloroplast] + 0.0266649 prot_G01696 [chloroplast] + 0.0118793 prot_G01761 [chloroplast] + 0.0144323 prot_P56761 [chloroplast] + 0.00342562 prot_P56779 [chloroplast] + 0.00150243 prot_P56781 [chloroplast] + 0.0025454 prot_P56782 [chloroplast] + 0.00239724 prot_P56790 [chloroplast] + 0.00163125 prot_P60129 [chloroplast] + 0.00139477 prot_P61839 [chloroplast] + 0.00161446 prot_P62095 [chloroplast] + 0.00152104 prot_P62100 [chloroplast] + 0.00138054 prot_P62109 [chloroplast] + 0.00172321 prot_P62113 [chloroplast] -> O2, oxygen [chloroplast] + 4 H+, proton [thylakoidLumen] + 2 Plastoquinol-9 [chloroplast]
   Genes: ATTanz_1_CG10590 and ATTanz_1_CG10940 and ATTanz_1_CG11030 and ATTanz_1_CG12230 and ATTanz_1_1G15490 and ATTanz_1_1G42390 and ATTanz_1_1G59910 and ATTanz_1_1G70640 and ATTanz_1_2G14190 and ATTanz_1_2G29960 and ATTanz_1_3G30260 and ATTanz_1_4G28350 and ATTanz_1_5G66040 and AtCg00070 and AtCg00080 and AtCg00220 and AtCg00270 and AtCg00300 and AtCg00550 and AtCg00560 and AtCg00570 and AtCg00580 and AtCg00690 and AtCg00700
   KEGG R09503; MetaNetX MNXR112923

1947. photosystem II, EC 1.10.3.9
   2 H2O, water [chloroplast] + 4 H+, proton [chloroplast] + 4 Photon [chloroplast] + 2 Plastoquinone-9 [chloroplast] + 0.00847227 prot_G00024 [chloroplast] + 0.00585607 prot_G00137 [chloroplast] + 0.00852701 prot_G00232 [chloroplast] + 0.0043989 prot_G00284 [chloroplast] + 0.00411388 prot_G00503 [chloroplast] + 0.00354605 prot_G00579 [chloroplast] + 0.00334461 prot_G00816 [chloroplast] + 0.00747528 prot_G01199 [chloroplast] + 0.0106338 prot_G01365 [chloroplast] + 0.0106965 prot_G01588 [chloroplast] + 0.0170967 prot_G01717 [chloroplast] + 0.0033811 prot_G01765 [chloroplast] + 0.014829 prot_G01779 [chloroplast] + 0.0144323 prot_P56761 [chloroplast] + 0.00342562 prot_P56779 [chloroplast] + 0.00150243 prot_P56781 [chloroplast] + 0.0025454 prot_P56782 [chloroplast] + 0.00239724 prot_P56790 [chloroplast] + 0.00163125 prot_P60129 [chloroplast] + 0.00139477 prot_P61839 [chloroplast] + 0.00161446 prot_P62095 [chloroplast] + 0.00152104 prot_P62100 [chloroplast] + 0.00138054 prot_P62109 [chloroplast] + 0.00172321 prot_P62113 [chloroplast] -> O2, oxygen [chloroplast] + 4 H+, proton [thylakoidLumen] + 2 Plastoquinol-9 [chloroplast]
   Genes: ATTanz_1_CG10360 and ATTanz_1_CG10430 and ATTanz_1_CG11150 and ATTanz_1_CG11360 and ATTanz_1_1G15490 and ATTanz_1_1G42390 and ATTanz_1_1G59910 and ATTanz_1_1G70640 and ATTanz_1_2G14190 and ATTanz_1_2G29960 and ATTanz_1_3G30260 and ATTanz_1_4G14150 and ATTanz_1_5G66040 and AtCg00070 and AtCg00080 and AtCg00220 and AtCg00270 and AtCg00300 and AtCg00550 and AtCg00560 and AtCg00570 and AtCg00580 and AtCg00690 and AtCg00700
   KEGG R09503; MetaNetX MNXR112923

1948. photosystem II, EC 1.10.3.9
   2 H2O, water [chloroplast] + 4 H+, proton [chloroplast] + 4 Photon [chloroplast] + 2 Plastoquinone-9 [chloroplast] + 0.00847227 prot_G00024 [chloroplast] + 0.00585607 prot_G00137 [chloroplast] + 0.00852701 prot_G00232 [chloroplast] + 0.0043989 prot_G00284 [chloroplast] + 0.00411388 prot_G00503 [chloroplast] + 0.00354605 prot_G00579 [chloroplast] + 0.00334461 prot_G00816 [chloroplast] + 0.00747528 prot_G01199 [chloroplast] + 0.0106338 prot_G01365 [chloroplast] + 0.0118793 prot_G01589 [chloroplast] + 0.0170967 prot_G01673 [chloroplast] + 0.0266649 prot_G01696 [chloroplast] + 0.0033811 prot_G01740 [chloroplast] + 0.0144323 prot_P56761 [chloroplast] + 0.00342562 prot_P56779 [chloroplast] + 0.00150243 prot_P56781 [chloroplast] + 0.0025454 prot_P56782 [chloroplast] + 0.00239724 prot_P56790 [chloroplast] + 0.00163125 prot_P60129 [chloroplast] + 0.00139477 prot_P61839 [chloroplast] + 0.00161446 prot_P62095 [chloroplast] + 0.00152104 prot_P62100 [chloroplast] + 0.00138054 prot_P62109 [chloroplast] + 0.00172321 prot_P62113 [chloroplast] -> O2, oxygen [chloroplast] + 4 H+, proton [thylakoidLumen] + 2 Plastoquinol-9 [chloroplast]
   Genes: ATTanz_1_CG10300 and ATTanz_1_CG10590 and ATTanz_1_CG11160 and ATTanz_1_CG11250 and ATTanz_1_1G15490 and ATTanz_1_1G42390 and ATTanz_1_1G59910 and ATTanz_1_1G70640 and ATTanz_1_2G14190 and ATTanz_1_2G29960 and ATTanz_1_3G30260 and ATTanz_1_4G14150 and ATTanz_1_5G66040 and AtCg00070 and AtCg00080 and AtCg00220 and AtCg00270 and AtCg00300 and AtCg00550 and AtCg00560 and AtCg00570 and AtCg00580 and AtCg00690 and AtCg00700
   KEGG R09503; MetaNetX MNXR112923

1949. photosystem II, EC 1.10.3.9
   2 H2O, water [chloroplast] + 4 H+, proton [chloroplast] + 4 Photon [chloroplast] + 2 Plastoquinone-9 [chloroplast] + 0.00847227 prot_G00024 [chloroplast] + 0.00585607 prot_G00137 [chloroplast] + 0.00852701 prot_G00232 [chloroplast] + 0.0043989 prot_G00284 [chloroplast] + 0.00411388 prot_G00503 [chloroplast] + 0.00354605 prot_G00579 [chloroplast] + 0.00334461 prot_G00816 [chloroplast] + 0.00747528 prot_G01199 [chloroplast] + 0.0106338 prot_G01365 [chloroplast] + 0.0118793 prot_G01589 [chloroplast] + 0.0033811 prot_G01664 [chloroplast] + 0.0266649 prot_G01696 [chloroplast] + 0.0170967 prot_G01717 [chloroplast] + 0.0144323 prot_P56761 [chloroplast] + 0.00342562 prot_P56779 [chloroplast] + 0.00150243 prot_P56781 [chloroplast] + 0.0025454 prot_P56782 [chloroplast] + 0.00239724 prot_P56790 [chloroplast] + 0.00163125 prot_P60129 [chloroplast] + 0.00139477 prot_P61839 [chloroplast] + 0.00161446 prot_P62095 [chloroplast] + 0.00152104 prot_P62100 [chloroplast] + 0.00138054 prot_P62109 [chloroplast] + 0.00172321 prot_P62113 [chloroplast] -> O2, oxygen [chloroplast] + 4 H+, proton [thylakoidLumen] + 2 Plastoquinol-9 [chloroplast]
   Genes: ATTanz_1_CG10300 and ATTanz_1_CG10590 and ATTanz_1_CG11150 and ATTanz_1_CG11260 and ATTanz_1_1G15490 and ATTanz_1_1G42390 and ATTanz_1_1G59910 and ATTanz_1_1G70640 and ATTanz_1_2G14190 and ATTanz_1_2G29960 and ATTanz_1_3G30260 and ATTanz_1_4G14150 and ATTanz_1_5G66040 and AtCg00070 and AtCg00080 and AtCg00220 and AtCg00270 and AtCg00300 and AtCg00550 and AtCg00560 and AtCg00570 and AtCg00580 and AtCg00690 and AtCg00700
   KEGG R09503; MetaNetX MNXR112923

Subsystem: Lightreactions